# Degradation of aromatic compounds - Acinetobacter baumannii AYE
KEGG pathway aby01220
Organism: Acinetobacter baumannii AYE (Prokaryotes > Bacteria > other Gammaproteobacteria > Acinetobacter)
The steps and any description are KEGG's general ones. This genome's genes are matched to them by orthology.
Class: Pathway map

Benzoate degradation, benzoate => catechol / methylbenzoate => methylcatechol (module M00551, complete in this genome):
(1) Benzoate => (1R,6S)-1,6-Dihydroxycyclohexa-2,4-diene-1-carboxylate. Benzoate + NADH + H+ + Oxygen <=> (1R,6S)-1,6-Dihydroxycyclohexa-2,4-diene-1-carboxylate + NAD+ (R05621, EC 1.14.12.10). Catalysed by benzoate/toluate 1,2-dioxygenase subunit alpha: benA (ABAYE2555); benzoate/toluate 1,2-dioxygenase subunit beta: benB (ABAYE2556); benzoate/toluate 1,2-dioxygenase reductase component: benC (ABAYE2557).
(2) (1R,6S)-1,6-Dihydroxycyclohexa-2,4-diene-1-carboxylate => Catechol. (1R,6S)-1,6-Dihydroxycyclohexa-2,4-diene-1-carboxylate + NAD+ <=> Catechol + NADH + CO2 + H+ (R00813, EC 1.3.1.25). Catalysed by dihydroxycyclohexadiene carboxylate dehydrogenase: benD (ABAYE2558).
(3) New starting compound: Toluate => cis-1,2-Dihydroxy-4-methylcyclohexa-3,5-diene-1-carboxylate. Toluate + Oxygen + NADH + H+ <=> cis-1,2-Dihydroxy-4-methylcyclohexa-3,5-diene-1-carboxylate + NAD+ (R05290, EC 1.14.12.-). Catalysed by benzoate/toluate 1,2-dioxygenase subunit alpha: benA; benzoate/toluate 1,2-dioxygenase subunit beta: benB; benzoate/toluate 1,2-dioxygenase reductase component: benC.
(4) cis-1,2-Dihydroxy-4-methylcyclohexa-3,5-diene-1-carboxylate => 4-Methylcatechol. cis-1,2-Dihydroxy-4-methylcyclohexa-3,5-diene-1-carboxylate + NAD+ <=> 4-Methylcatechol + CO2 + NADH + H+ (R05292, EC 1.3.1.67). Catalysed by dihydroxycyclohexadiene carboxylate dehydrogenase: benD.
(5) New starting compound: o-Toluate => 1,2-Dihydroxy-6-methylcyclohexa-3,5-dienecarboxylate. o-Toluate + Oxygen + NADH + H+ <=> 1,2-Dihydroxy-6-methylcyclohexa-3,5-dienecarboxylate + NAD+ (R05428, EC 1.14.12.-). Catalysed by benzoate/toluate 1,2-dioxygenase subunit alpha: benA; benzoate/toluate 1,2-dioxygenase subunit beta: benB; benzoate/toluate 1,2-dioxygenase reductase component: benC.
(6) 1,2-Dihydroxy-6-methylcyclohexa-3,5-dienecarboxylate => 2,3-Dihydroxytoluene. 1,2-Dihydroxy-6-methylcyclohexa-3,5-dienecarboxylate + NAD+ <=> 2,3-Dihydroxytoluene + NADH + CO2 + H+ (R05314, EC 1.3.1.68). Catalysed by dihydroxycyclohexadiene carboxylate dehydrogenase: benD.
(7) New starting compound: m-Methylbenzoate => 1,6-Dihydroxy-5-methylcyclohexa-2,4-dienecarboxylate. m-Methylbenzoate + NADH + Oxygen + H+ <=> 1,6-Dihydroxy-5-methylcyclohexa-2,4-dienecarboxylate + NAD+ (R05665, EC 1.14.12.-). Catalysed by benzoate/toluate 1,2-dioxygenase subunit alpha: benA; benzoate/toluate 1,2-dioxygenase subunit beta: benB; benzoate/toluate 1,2-dioxygenase reductase component: benC.
(8) 1,6-Dihydroxy-5-methylcyclohexa-2,4-dienecarboxylate => 2,3-Dihydroxytoluene. 1,6-Dihydroxy-5-methylcyclohexa-2,4-dienecarboxylate + NAD+ <=> 2,3-Dihydroxytoluene + CO2 + NADH + H+ (R05309, EC 1.3.1.-). Catalysed by dihydroxycyclohexadiene carboxylate dehydrogenase: benD.

Catechol ortho-cleavage, catechol => 3-oxoadipate (module M00568, complete in this genome):
(1) Catechol => cis,cis-Muconate. Catechol + Oxygen <=> cis,cis-Muconate (R00817, EC 1.13.11.1). Catalysed by catechol 1,2-dioxygenase: catA (ABAYE1718).
(2) cis,cis-Muconate <=> (S)-5-Oxo-2,5-dihydrofuran-2-acetate (R06989, EC 5.5.1.1). Catalysed by muconate cycloisomerase: catB (ABAYE1720).
(3) (S)-5-Oxo-2,5-dihydrofuran-2-acetate <=> 2-Oxo-2,3-dihydrofuran-5-acetate (R06990, EC 5.3.3.4). Catalysed by muconolactone D-isomerase: catC (ABAYE1719).
(4) 2-Oxo-2,3-dihydrofuran-5-acetate => 3-Oxoadipate. 2-Oxo-2,3-dihydrofuran-5-acetate + H2O <=> 3-Oxoadipate (R02991, EC 3.1.1.24). Catalysed by 3-oxoadipate enol-lactonase: pcaD (ABAYE1677), catD (ABAYE1714).

Further reactions:
trans-Cinnamate => cis-3-(3-Carboxyethenyl)-3,5-cyclohexadiene-1,2-diol. trans-Cinnamate + Oxygen + NADH + H+ <=> cis-3-(3-Carboxyethenyl)-3,5-cyclohexadiene-1,2-diol + NAD+ (R06783, EC 1.14.12.19). Catalysed by 3-phenylpropionate/trans-cinnamate dioxygenase ferredoxin reductase component: ABAYE2843.
5-Carboxymethyl-2-hydroxymuconate <=> 5-Carboxy-2-oxohept-3-enedioate (R04379, EC 5.3.3.10). Catalysed by 5-carboxymethyl-2-hydroxymuconate isomerase: ABAYE1465.
4-Methylcatechol => 3-Methyl-cis,cis-hexadienedioate. 4-Methylcatechol + Oxygen <=> 3-Methyl-cis,cis-hexadienedioate (R05299, EC 1.13.11.1). Catalysed by catechol 1,2-dioxygenase: catA.
3-Methyl-cis,cis-hexadienedioate <=> 3-Methylmuconolactone (R09229, EC 5.5.1.1). Catalysed by muconate cycloisomerase: catB.
Toluate => cis-1,2-Dihydroxy-4-methylcyclohexa-3,5-diene-1-carboxylate. Toluate + Oxygen + NADPH + H+ <=> cis-1,2-Dihydroxy-4-methylcyclohexa-3,5-diene-1-carboxylate + NADP+ (R05291, EC 1.14.12.-). Catalysed by benzoate/toluate 1,2-dioxygenase subunit alpha: benA; benzoate/toluate 1,2-dioxygenase subunit beta: benB; benzoate/toluate 1,2-dioxygenase reductase component: benC.
cis-1,2-Dihydroxy-4-methylcyclohexa-3,5-diene-1-carboxylate => 4-Methylcatechol. cis-1,2-Dihydroxy-4-methylcyclohexa-3,5-diene-1-carboxylate + NADP+ <=> 4-Methylcatechol + CO2 + NADPH + H+ (R05293, EC 1.3.1.67). Catalysed by dihydroxycyclohexadiene carboxylate dehydrogenase: benD.
3,4-Dihydroxybenzoate => 3-Carboxy-cis,cis-muconate. 3,4-Dihydroxybenzoate + Oxygen <=> 3-Carboxy-cis,cis-muconate (R01631, EC 1.13.11.3). Catalysed by protocatechuate 3,4-dioxygenase, alpha subunit: pcaG (ABAYE1681); protocatechuate 3,4-dioxygenase, beta subunit: pcaH (ABAYE1680).
3-Carboxy-cis,cis-muconate => 2-Carboxy-2,5-dihydro-5-oxofuran-2-acetate. 2-Carboxy-2,5-dihydro-5-oxofuran-2-acetate <=> 3-Carboxy-cis,cis-muconate (R03307, EC 5.5.1.2). Catalysed by 3-carboxy-cis,cis-muconate cycloisomerase: pcaB (ABAYE1676).
2-Carboxy-2,5-dihydro-5-oxofuran-2-acetate => 2-Oxo-2,3-dihydrofuran-5-acetate. 2-Carboxy-2,5-dihydro-5-oxofuran-2-acetate <=> 2-Oxo-2,3-dihydrofuran-5-acetate + CO2 (R03470, EC 4.1.1.44). Catalysed by 4-carboxymuconolactone decarboxylase: ABAYE1144, pcaC (ABAYE1679), ABAYE2328.
4-Hydroxybenzoate => 3,4-Dihydroxybenzoate. 4-Hydroxybenzoate + Oxygen + NADPH + H+ <=> 3,4-Dihydroxybenzoate + NADP+ + H2O (R01298, EC 1.14.13.2). Catalysed by p-hydroxybenzoate 3-monooxygenase: pobA (ABAYE2324).
Benzoate => (1R,6S)-1,6-Dihydroxycyclohexa-2,4-diene-1-carboxylate. Benzoate + NADPH + H+ + Oxygen <=> (1R,6S)-1,6-Dihydroxycyclohexa-2,4-diene-1-carboxylate + NADP+ (R05622, EC 1.14.12.10). Catalysed by benzoate/toluate 1,2-dioxygenase subunit alpha: benA; benzoate/toluate 1,2-dioxygenase subunit beta: benB; benzoate/toluate 1,2-dioxygenase reductase component: benC.
Phenylpropanoate => cis-3-(Carboxy-ethyl)-3,5-cyclo-hexadiene-1,2-diol. Phenylpropanoate + Oxygen + NADH + H+ <=> cis-3-(Carboxy-ethyl)-3,5-cyclo-hexadiene-1,2-diol + NAD+ (R06782, EC 1.14.12.19). Catalysed by 3-phenylpropionate/trans-cinnamate dioxygenase ferredoxin reductase component: ABAYE2843.
1-Hydroxymethylnaphthalene => 1-Naphthaldehyde. 1-Hydroxymethylnaphthalene + NAD+ <=> 1-Naphthaldehyde + NADH + H+ (R06917, EC 1.1.1.1). Catalysed by S-(hydroxymethyl)glutathione dehydrogenase / alcohol dehydrogenase: frmA (ABAYE1861), adhC (p3ABAYE0024); alcohol dehydrogenase: ABAYE1463.
(2-Naphthyl)methanol => 2-Naphthaldehyde. (2-Naphthyl)methanol + NAD+ <=> 2-Naphthaldehyde + NADH + H+ (R06927, EC 1.1.1.1). Catalysed by S-(hydroxymethyl)glutathione dehydrogenase / alcohol dehydrogenase: frmA, adhC; alcohol dehydrogenase: ABAYE1463.
2-Fluorobenzoate => 6-Fluorocyclohexadiene-cis,cis-1,2-diol-1-carboxylate. 2-Fluorobenzoate + NADH + H+ + Oxygen <=> 6-Fluorocyclohexadiene-cis,cis-1,2-diol-1-carboxylate + NAD+ (R08101, EC 1.14.12.10). Catalysed by benzoate/toluate 1,2-dioxygenase subunit alpha: benA; benzoate/toluate 1,2-dioxygenase subunit beta: benB; benzoate/toluate 1,2-dioxygenase reductase component: benC.
3-Fluorobenzoate => 5-Fluorocyclohexadiene-cis,cis-1,2-diol-1-carboxylate. 3-Fluorobenzoate + NADH + H+ + Oxygen <=> 5-Fluorocyclohexadiene-cis,cis-1,2-diol-1-carboxylate + NAD+ (R08109, EC 1.14.12.10). Catalysed by benzoate/toluate 1,2-dioxygenase subunit alpha: benA; benzoate/toluate 1,2-dioxygenase subunit beta: benB; benzoate/toluate 1,2-dioxygenase reductase component: benC.
5-Fluorocyclohexadiene-cis,cis-1,2-diol-1-carboxylate => 4-Fluorocatechol. 5-Fluorocyclohexadiene-cis,cis-1,2-diol-1-carboxylate + NAD+ <=> 4-Fluorocatechol + NADH + CO2 + H+ (R08112, EC 1.3.1.25). Catalysed by dihydroxycyclohexadiene carboxylate dehydrogenase: benD.
4-Fluorobenzoate => 4-Fluorocyclohexadiene-cis,cis-1,2-diol-1-carboxylate. 4-Fluorobenzoate + NADH + H+ + Oxygen <=> 4-Fluorocyclohexadiene-cis,cis-1,2-diol-1-carboxylate + NAD+ (R08110, EC 1.14.12.10). Catalysed by benzoate/toluate 1,2-dioxygenase subunit alpha: benA; benzoate/toluate 1,2-dioxygenase subunit beta: benB; benzoate/toluate 1,2-dioxygenase reductase component: benC.
4-Fluorocyclohexadiene-cis,cis-1,2-diol-1-carboxylate => 4-Fluorocatechol. 4-Fluorocyclohexadiene-cis,cis-1,2-diol-1-carboxylate + NAD+ <=> 4-Fluorocatechol + NADH + CO2 + H+ (R08113, EC 1.3.1.25). Catalysed by dihydroxycyclohexadiene carboxylate dehydrogenase: benD.

Modules complete in this genome:
Benzoate degradation, benzoate => catechol / methylbenzoate => methylcatechol (M00551)
Catechol ortho-cleavage, catechol => 3-oxoadipate (M00568)
